Nucleotide interconversion in Bacillus thuringiensis MC28
Subsystem of AGORA2 Bacillus thuringiensis MC28, a genome-scale metabolic model of Bacillus thuringiensis MC28, version 2.01. It holds 71 reactions and 49 genes.

reaction | equation | compartment | EC | gene rule | PMID
23PDE2: 2,3-Cyclic UMP 3-nucleotidohydrolase | 2,3-cyclic UMP(1-) + H2O -> 3-UMP(2-) + H+ | cytosol | 3.1.4.16 | MC28_RS13990 or MC28_RS09545 or MC28_RS16905 | -
23PDE4: 2,3-Cyclic CMP 3-nucleotidohydrolase | 2,3-Cyclic CMP + H2O -> 3-cmp + H+ | cytosol | 3.1.4.16 | MC28_RS13990 or MC28_RS09545 or MC28_RS16905 | -
23PDE7: 2,3-Cyclic AMP 3-nucleotidohydrolase | 2,3-Cyclic AMP + H2O -> 3-AMP(2-) + H+ | cytosol | 3.1.4.16 | MC28_RS09545 or MC28_RS13990 or MC28_RS16905 | -
23PDE9: 2,3-Cyclic GMP 3-nucleotidohydrolase | 2,3-Cyclic GMP + H2O -> 3-GMP + H+ | cytosol | 3.1.4.16 | MC28_RS16905 or MC28_RS13990 or MC28_RS09545 | -
ADK1: Adenylate Kinase | AMP + ATP <-> 2 ADP | cytosol | 2.7.4.3 | 1195464.3.4923_17.peg | -
ADK3: Adentylate Kinase (GTP) | AMP + GTP <-> ADP + GDP | cytosol | 2.7.4.10, 2.7.4.4 | 1195464.3.4923_17.peg | -
ADNCYC: Adenylate Cyclase | ATP -> 3,5-cyclic AMP(1-) + Diphosphate | cytosol | 4.6.1.1 | MC28_RS02115 or MC28_RS02115 | -
ADPRDP: ADPribose Diphosphatase | ADPribose + H2O -> AMP + 2 H+ + alpha-D-Ribose 5-phosphate | cytosol | 3.6.1.13 | MC28_RS16765 | -
BPNT: 3, 5-Bisphosphate Nucleotidase | H2O + adenosine 3,5-bismonophosphate(4-) -> AMP + phosphate | cytosol | 3.1.3.7, 3.1.3.97 | - | -
CYTDK1: ATPcytidine 5-Phosphotransferase | ATP + Cytidine -> ADP + CMP + H+ | cytosol | 2.7.1.213, 2.7.1.48 | MC28_RS18180 or (MC28_RS10840 or MC28_RS11090) | -
CYTDK2: cytidine kinase (GTP) | Cytidine + GTP -> CMP + GDP + H+ | cytosol | 2.7.1.213, 2.7.1.48 | MC28_RS18180 or (MC28_RS10840 or MC28_RS11090) | -
CYTK1: Cytidylate Kinase (CMP) | ATP + CMP <-> ADP + CDP | cytosol | 2.7.4.14, 2.7.4.25 | MC28_RS03665 | -
ADK5: adenylate kinase (CTP) | AMP + CTP <-> ADP + CDP | cytosol | - | 1195464.3.4923_17.peg | -
NDPK3: Nucleoside-Diphosphate Kinase (ATP:CDP) | ATP + CDP <-> ADP + CTP | cytosol | 2.7.4.6 | MC28_RS03755 | -
RNTR3: ribonucleoside-triphosphate reductase (CTP) | CTP + Reduced thioredoxin -> dCTP + H2O + Oxidized thioredoxin | cytosol | 1.17.4.2 | MC28_RS30280 or MC28_RS13590 | -
ADK8: adenylate kinase (dCTP) | AMP + dCTP <-> ADP + dCDP | cytosol | - | 1195464.3.4923_17.peg | -
CYTK2: Cytidylate Kinase (dCMP) | ATP + dCMP <-> ADP + dCDP | cytosol | 2.7.4.13, 2.7.4.14, 2.7.4.25 | MC28_RS03665 | -
NDPK7: Nucleoside-Diphosphate Kinase (ATP:dCDP) | ATP + dCDP <-> ADP + dCTP | cytosol | 2.7.4.6 | MC28_RS03755 | -
RNDR3: Ribonucleoside-Diphosphate Reductase (CDP) | CDP + Reduced thioredoxin -> dCDP + H2O + Oxidized thioredoxin | cytosol | 1.17.4.1 | MC28_RS02930 and MC28_RS02920 and MC28_RS02915 | -
DURIK1: Deoxyuridine Kinase (ATP:Deoxyuridine) | ATP + Deoxyuridine -> ADP + dUMP + H+ | cytosol | 2.7.1.145, 2.7.1.21 | MC28_RS22600 | -
TMDS: Thymidylate Synthase | dUMP + 5,10-Methylenetetrahydrofolate -> 7,8-Dihydrofolate + dTMP | cytosol | 2.1.1.45 | 1195464.3.1436_20.peg | -
DTMPK: DTMP Kinase | ATP + dTMP -> ADP + dTDP | cytosol | 2.7.4.12, 2.7.4.13, 2.7.4.9 | MC28_RS23545 | -
ADK10: adenylate kinase (dTTP) | AMP + dTTP <-> ADP + dTDP | cytosol | - | 1195464.3.4923_17.peg | -
NDPK4: Nucleoside-Diphosphate Kinase (ATP:dTDP) | ATP + dTDP <-> ADP + dTTP | cytosol | 2.7.4.6 | MC28_RS03755 | -
DURIPP: Deoxyuridine Phosphorylase | Deoxyuridine + phosphate <-> 2-Deoxy-D-ribose 1-phosphate + uracil | cytosol | 2.4.2.1, 2.4.2.2, 2.4.2.3, 2.4.2.4 | (MC28_RS16725 or MC28_RS03500 or MC28_RS20810) or (MC28_RS05300 or MC28_RS16720) | -
INSH: Inosine hydrolase | H2O + Inosine -> Hypoxanthine + D-ribose | cytosol | 3.2.2.8 | MC28_RS13330 or MC28_RS09275 or MC28_RS07940 or MC28_RS31860 or MC28_RS10270 or MC28_RS21625 | -
NDPK1: Nucleoside-Diphosphate Kinase (ATP:GDP) | ATP + GDP <-> ADP + GTP | cytosol | 2.7.4.6 | MC28_RS03755 | -
NDPK2: Nucleoside-Diphosphate Kinase (ATP:UDP) | ATP + UDP <-> ADP + UTP | cytosol | 2.7.4.6 | 1195464.3.766_16.peg | -
CTPS1: CTP Synthase (NH3) | ATP + Ammonium + UTP -> ADP + CTP + 2 H+ + phosphate | cytosol | 6.3.4.2 | MC28_RS22640 | -
CYTDK4: UTPcytidine 5-phosphotransferase | Cytidine + UTP -> CMP + H+ + UDP | cytosol | 2.7.1.48 | MC28_RS18180 or (MC28_RS10840 or MC28_RS11090) | -
RNTR4: ribonucleoside-triphosphate reductase (UTP) | Reduced thioredoxin + UTP -> dUTP + H2O + Oxidized thioredoxin | cytosol | 1.17.4.2 | MC28_RS13590 or MC28_RS30280 | -
ADK11: adenylate kinase (dUTP) | AMP + dUTP <-> ADP + dUDP | cytosol | - | 1195464.3.4923_17.peg | -
NDPK6: Nucleoside-Diphosphate Kinase (ATP:dUDP) | ATP + dUDP <-> ADP + dUTP | cytosol | 2.7.4.6 | MC28_RS03755 | -
UTPATPT: Uridine triphosphate:AMP phosphotransferase | AMP + UTP <-> ADP + UDP | cytosol | 2.7.4.10 | 1195464.3.4923_17.peg | -
NTD7: 5-Nucleotidase (AMP) | AMP + H2O -> Adenosine + phosphate | cytosol | 3.1.3.5 | MC28_RS11330 or MC28_RS16795 | -
PUNP1: Purine-Nucleoside Phosphorylase (Adenosine) | Adenosine + phosphate <-> Adenine + alpha-D-Ribose 1-phosphate | cytosol | 2.4.2.1 | MC28_RS03500 or MC28_RS16725 or MC28_RS20810 | -
ADD: adenine deaminase | Adenine + H2O + H+ -> Hypoxanthine + Ammonium | cytosol | 3.5.4.2 | MC28_RS10910 | -
PUNP7: Purine-Nucleoside Phosphorylase (Xanthosine) | phosphate + xanthosine <-> alpha-D-Ribose 1-phosphate + Xanthine | cytosol | 2.4.2.-, 2.4.2.1 | MC28_RS20810 or MC28_RS03500 or MC28_RS16725 | -
RNDR1: Ribonucleoside-Diphosphate Reductase (ADP) | ADP + Reduced thioredoxin -> dADP + H2O + Oxidized thioredoxin | cytosol | 1.17.4.1 | MC28_RS02930 and MC28_RS02915 and MC28_RS02920 | -
ADK7: adenylate kinase (dATP) | AMP + dATP <-> ADP + dADP | cytosol | - | 1195464.3.4923_17.peg | -
GK2: guanylate kinase (GMPdATP) | dATP + GMP <-> dADP + GDP | cytosol | 2.7.4.8 | MC28_RS15300 | -
NDPK8: Nucleoside-Diphosphate Kinase (ATP:dADP) | ATP + dADP <-> ADP + dATP | cytosol | 2.7.4.6 | MC28_RS03755 | -
r0345: ATP:AMP Phosphotransferase Ec:2.7.4.11 | ATP + dAMP(2-) <-> ADP + dADP | cytosol | 2.7.4.11 | MC28_RS24070 | -
RNDR2: Ribonucleoside-Diphosphate Reductase (GDP) | GDP + Reduced thioredoxin -> dGDP + H2O + Oxidized thioredoxin | cytosol | 1.17.4.1 | MC28_RS02915 and MC28_RS02920 and MC28_RS02930 | -
ADK9: adenylate kinase (dGTP) | AMP + dGTP <-> ADP + dGDP | cytosol | - | 1195464.3.4923_17.peg | -
DGK1: Deoxyguanylate Kinase (dGMP:ATP) | ATP + dGMP <-> ADP + dGDP | cytosol | 2.7.4.12, 2.7.4.13, 2.7.4.8 | MC28_RS15300 | -
NDPK5: Nucleoside-Diphosphate Kinase (ATP:dGDP) | ATP + dGDP <-> ADP + dGTP | cytosol | 2.7.4.6 | MC28_RS03755 | -
NTPTP1: Nucleoside triphosphate tripolyhydrolase | dGTP + H2O -> Deoxyguanosine + triphosphate(5-) | cytosol | 3.1.5.1 | MC28_RS10055 | -
r0456: ATP:Deoxyguanosine 5-Phosphotransferase | ATP + Deoxyguanosine -> ADP + dGMP + H+ | cytosol | 2.7.1.113 | (MC28_RS23475 or MC28_RS23480) and (MC28_RS23480 or MC28_RS23475) | -
NTD8: 5-Nucleotidase (dGMP) | dGMP + H2O -> Deoxyguanosine + phosphate | cytosol | 3.1.3.5, 3.1.3.89 | MC28_RS11330 or MC28_RS16795 | -
ADK2: adenylate kinase (Inorganic triphosphate) | AMP + triphosphate(5-) <-> ADP + Diphosphate | cytosol | 2.7.4.3 | MC28_RS24070 | -
RNDR4: Ribonucleoside-Diphosphate Reductase (UDP) | Reduced thioredoxin + UDP -> dUDP + H2O + Oxidized thioredoxin | cytosol | 1.17.4.1 | MC28_RS02920 and MC28_RS02915 and MC28_RS02930 | -
RNTR1: ribonucleoside-triphosphate reductase (ATP) | ATP + Reduced thioredoxin -> dATP + H2O + Oxidized thioredoxin | cytosol | 1.17.4.2 | MC28_RS13590 or MC28_RS30280 | -
RNTR2: ribonucleoside-triphosphate reductase (GTP) | GTP + Reduced thioredoxin -> dGTP + H2O + Oxidized thioredoxin | cytosol | 1.17.4.2 | MC28_RS30280 or MC28_RS13590 | -
SADT: Sulfate Adenylyltransferase | ATP + H+ + sulfate -> 5-adenylyl sulfate(2-) + Diphosphate | cytosol | 2.7.7.4 | 1195464.3.11_4.peg or 1195464.3.13_13.peg | -
ADSK: Adenylyl-Sulfate Kinase | 5-adenylyl sulfate(2-) + ATP -> ADP + H+ + Phosphoadenosine phosphosulfate | cytosol | 2.7.1.25 | 1195464.3.675.peg | -
TMDK1: Thymidine Kinase (ATP:Thymidine) | ATP + Thymidine -> ADP + dTMP + H+ | cytosol | 2.7.1.145, 2.7.1.21 | MC28_RS22600 | -
URIDK1: uridylate kinase (UMP) | ATP + UMP -> ADP + UDP | cytosol | 2.7.4.22 | 1195464.3.1008_15.peg or 1195464.3.3104_15.peg | -
ADSS: Adenylosuccinate Synthase | L-aspartate + GTP + IMP -> N6-(1,2-Dicarboxyethyl)-AMP + GDP + 2 H+ + phosphate | cytosol | 6.3.4.4 | 1195464.3.4774.peg | -
CYTDK3: ITPcytidine 5-phosphotransferase | Cytidine + ITP(3-) -> CMP + H+ + IDP(3-) | cytosol | 2.7.4.14 | MC28_RS03665 | -
NDPK9: Nucleoside-Diphosphate Kinase (ATP:IDP) | ATP + IDP(3-) <-> ADP + ITP(3-) | cytosol | 2.7.4.6 | MC28_RS03755 | -
DADNK: Deoxyadenosine Kinase | ATP + 2-deoxyadenosine -> ADP + dAMP(2-) + H+ | cytosol | 2.7.1.145, 2.7.1.74, 2.7.1.76 | (MC28_RS23480 or MC28_RS23475) and (MC28_RS23480 or MC28_RS23475) | -
NTD6: 5-Nucleotidase (dAMP) | dAMP(2-) + H2O -> 2-deoxyadenosine + phosphate | cytosol | 3.1.3.5, 3.1.3.89 | MC28_RS16795 or MC28_RS11330 | -
GK1: Guanylate Kinase (GMP:ATP) | ATP + GMP <-> ADP + GDP | cytosol | 2.7.4.8 | MC28_RS15300 | -
GMPR: GMP Reductase | GMP + 2 H+ + NADPH -> IMP + NADP+ + Ammonium | cytosol | 1.7.1.7 | 1195464.3.4763.peg | -
IMPD: IMP Dehydrogenase | H2O + IMP + NAD+ -> H+ + NADH + Xanthosine 5-phosphate | cytosol | 1.1.1.205 | 1195464.3.5044_19.peg | -
GMPS2: GMP Synthase | ATP + L-glutamine + H2O + Xanthosine 5-phosphate -> AMP + L-glutamate + GMP + 2 H+ + Diphosphate | cytosol | 6.3.5.2 | 1195464.3.4804_17.peg | -
NTD9: 5-Nucleotidase (GMP) | GMP + H2O -> Guanosine + phosphate | cytosol | 3.1.3.5 | MC28_RS16795 or MC28_RS11330 | -
GNNUC: Guanosine ribohydrolase | Guanosine + H2O -> Guanine + D-ribose | cytosol | 3.2.2.1 | MC28_RS21625 or MC28_RS10270 or MC28_RS31860 or MC28_RS07940 or MC28_RS09275 or MC28_RS13330 | -
NTD10: 5-Nucleotidase (XMP) | H2O + Xanthosine 5-phosphate -> phosphate + xanthosine | cytosol | 3.1.3.5 | MC28_RS11330 or MC28_RS16795 | -
XTSNH: Xanthosine hydrolase | H2O + xanthosine -> D-ribose + Xanthine | cytosol | 3.2.2.8 | MC28_RS31860 or MC28_RS10270 or MC28_RS21625 or MC28_RS07940 or MC28_RS13330 or MC28_RS09275 | -

Genes: MC28_RS13990, MC28_RS09545, MC28_RS16905, MC28_RS10910, 1195464.3.4923_17.peg, MC28_RS24070, MC28_RS02115, MC28_RS16765, 1195464.3.675.peg, 1195464.3.4774.peg, MC28_RS22640, MC28_RS18180, MC28_RS10840, MC28_RS11090, MC28_RS03665, MC28_RS23480, MC28_RS23475, MC28_RS15300, MC28_RS23545, MC28_RS22600, MC28_RS16725, MC28_RS03500, MC28_RS20810, MC28_RS05300, MC28_RS16720, 1195464.3.4763.peg, 1195464.3.4804_17.peg, MC28_RS21625, MC28_RS10270, MC28_RS31860, MC28_RS07940, MC28_RS09275, MC28_RS13330, 1195464.3.5044_19.peg, MC28_RS03755, 1195464.3.766_16.peg, MC28_RS11330, MC28_RS16795, MC28_RS10055, MC28_RS02930, MC28_RS02915, MC28_RS02920, MC28_RS13590, MC28_RS30280, 1195464.3.11_4.peg, 1195464.3.13_13.peg, 1195464.3.1436_20.peg, 1195464.3.1008_15.peg, 1195464.3.3104_15.peg